One subsystem of Lactobacillus plantarum strain Nizo2260 (Tjmoutinho/Lactobacillus), a genome-scale metabolic model of Lactiplantibacillus plantarum: 15 reactions and 15 genes.
The model file names no subsystems; reactions are grouped by the subsystem or pathway that their identifiers have in BiGG, VMH, KEGG or MetaCyc, so a group may be only a fragment of its pathway.

1. 5-Amino-2-oxopentanoate:2-oxoglutarate aminotransferase, EC 2.6.1.9
   2-Oxoglutarate + L-histidinol-phosphate <=> L-Glutamate + imidazole acetol-phosphate  (cytosol)
   Genes: 1590_._235_._peg_._2295

2. N-Formimino-L-glutamate formiminohydrolase, EC 3.5.3.8
   L-Glutamate + Formamide => H2O + N-Formimino-L-glutamate  (cytosol)
   Genes: 1590_._235_._peg_._2429

3. 5-Formiminotetrahydrofolate:L-glutamate N-formiminotransferase, EC 2.1.2.5
   L-Glutamate + 5-Formiminotetrahydrofolate <=> Tetrahydrofolate + N-Formimino-L-glutamate  (cytosol)
   Genes: 1590_._235_._peg_._177

4. 1-(5-phospho-D-ribosyl)-ATP:diphosphate phospho-alpha-D-ribosyl-transferase, EC 2.4.2.17
   ATP + PRPP => PPi + H+ + Phosphoribosyl-ATP  (cytosol)
   Genes: 1590_._235_._peg_._2304

5. Phosphoribosyl-ATP pyrophosphohydrolase, EC 3.6.1.31
   H2O + Phosphoribosyl-ATP => PPi + 2 H+ + Phosphoribosyl-AMP  (cytosol)
   Genes: 1590_._235_._peg_._2296 and 1590_._235_._peg_._2297

6. 1-(5-phospho-D-ribosyl)-AMP 1,6-hydrolase, EC 3.5.4.19
   H2O + Phosphoribosyl-AMP <=> phosphoribosylformiminoaicar-phosphate  (cytosol)
   Genes: 1590_._235_._peg_._2296 and 1590_._235_._peg_._2297

7. N-(5'-Phospho-D-ribosylformimino)-5-amino-1- (5''-phospho-D-ribosyl)-4-imidazolecarboxamide ketol-isomerase, EC 5.3.1.16
   H+ + phosphoribosylformiminoaicar-phosphate <=> phosphoribulosylformimino-AICAR-phosphate  (cytosol)
   Genes: 1590_._235_._peg_._2299

8. Imidazole-glycerol-3-phosphate synthase, EC 2.4.2.-, 4.1.3.-, 4.3.2.10
   L-Glutamine + phosphoribulosylformimino-AICAR-phosphate => L-Glutamate + 2 H+ + D-erythro-imidazol-glycerol-phosphate + AICAR  (cytosol)
   Genes: 1590_._235_._peg_._2298

9. D-erythro-1-(Imidazol-4-yl)glycerol 3-phosphate hydro-lyase, EC 4.2.1.19
   D-erythro-imidazol-glycerol-phosphate => H2O + imidazole acetol-phosphate  (cytosol)
   Genes: 1590_._235_._peg_._2301 or 1590_._235_._peg_._1927

10. L-Histidinol-phosphate phosphohydrolase, EC 3.1.3.15
   H2O + L-histidinol-phosphate => Phosphate + L-Histidinol  (cytosol)
   Genes: 1590_._235_._peg_._2305

11. L-Histidinol:NAD+ oxidoreductase, EC 1.1.1.23
   NAD + L-Histidinol <=> NADH + H+ + L-Histidinal  (cytosol)
   Genes: 1590_._235_._peg_._2302 or 1590_._235_._peg_._2302

12. L-Histidinal:NAD+ oxidoreductase, EC 1.1.1.23
   H2O + NAD + L-Histidinal => NADH + 2 H+ + L-Histidine  (cytosol)
   Genes: 1590_._235_._peg_._2302 or 1590_._235_._peg_._2302

13. beta-Alanyl-N(pai)-methyl-L-histidine hydrolase, EC 3.4.13.20, 3.4.13.5
   H2O + Anserine <=> beta-Alanine + 1-Methylhistidine  (cytosol)
   Genes: 1590_._235_._peg_._936

14. N-Formyl-L-aspartate amidohydrolase, EC 3.5.1.15, 3.5.1.8
   H2O + N-Formyl-L-aspartate <=> L-Aspartate + Formate  (cytosol)
   Genes: 1590_._235_._peg_._2345

15. Imidazole acetaldehyde:NAD+ oxidoreductase, EC 1.2.1.3
   H2O + NAD + Imidazole acetaldehyde => NADH + 2 H+ + 4-Imidazoleacetate  (cytosol)
   Genes: 1590_._235_._peg_._1747

Genes: 1590_._235_._peg_._2295, 1590_._235_._peg_._2304, 1590_._235_._peg_._2305, 1590_._235_._peg_._2302, 1590_._235_._peg_._2296, 1590_._235_._peg_._2297, 1590_._235_._peg_._936, 1590_._235_._peg_._2299, 1590_._235_._peg_._2345, 1590_._235_._peg_._2298, 1590_._235_._peg_._1747, 1590_._235_._peg_._2429, 1590_._235_._peg_._2301, 1590_._235_._peg_._1927, 1590_._235_._peg_._177

Subsystem: Histidine metabolism